butanol and isobutanol biosynthesis (engineered) in an organism or community that the file does not name
Subsystem of GCA_030296915.1 (dienerlab/2026_strain_course), a genome-scale metabolic model of an organism or community that the file does not name. It holds 27 reactions and 8 genes.

1. pyruvate:thiamin diphosphate acetaldehydetransferase (decarboxylating) (rxn00011_c0), EC 2.2.1.6
   H+ + Pyruvate + TPP => CO2 + 2-Hydroxyethyl-ThPP  (cytosol)
   Genes: AP028031_1_1594 or AP028031_1_1645

2. Ethanol:NAD+ oxidoreductase (rxn00543_c0), EC 1.1.1.1
   NAD + Ethanol <=> H+ + NADH + Acetaldehyde  (cytosol)
   Genes: AP028031_1_2462

3. (2R,3S)-3-methylmalate:NAD+ oxidoreductase (rxn00735_c0), EC 1.1.1.85
   NAD + D-erythro-3-Methylmalate => CO2 + NADH + 2-Oxobutyrate  (cytosol)
   Genes: AP028031_1_1596

4. Glycerol:NAD+ oxidoreductase (rxn00763_c0), EC 1.1.1.1
   NAD + Glycerol <=> H+ + NADH + D-Glyceraldehyde  (cytosol)
   Genes: AP028031_1_1129 or AP028031_1_1998 or AP028031_1_2462

5. Retinol:NAD+ oxidoreductase (rxn01530_c0), EC 1.1.1.1
   NAD + Retinol <=> H+ + NADH + Retinal  (cytosol)
   Genes: AP028031_1_2462

6. (R)-Mevalonate:NAD+ oxidoreductase (rxn01608_c0), EC 1.1.1.1
   NADH + Mevaldate => NAD + Mevalonic acid  (cytosol)
   Genes: AP028031_1_2462

7. Propane-1,3-diol:NAD+ 1-oxidoreductase (rxn01710_c0), EC 1.1.1.1
   H+ + NADH + Propanal <=> NAD + Optal  (cytosol)
   Genes: AP028031_1_2462

8. Phenylethylalcohol:NAD+ oxidoreductase (rxn01902_c0), EC 1.1.1.1
   NAD + 2-phenylethanol <=> H+ + NADH + alpha-Tolualdehyde  (cytosol)
   Genes: AP028031_1_2462

9. rxn02527 (rxn02527_c0), EC 1.1.1.-
   H+ + NADH + Butanal <=> NAD + n-Butanol  (cytosol)
   Genes: AP028031_1_1521 or AP028031_1_1809 or AP028031_1_2462

10. (3S)-3-Methyl-2-oxopentanoate carboxy-lyase (rxn02748_c0), EC 4.1.1.72
   H+ + 3MOP => CO2 + 2-Methylbutanal  (cytosol)

11. 4-Hydroxyphenylethanol:NAD+ oxidoreductase (rxn02996_c0), EC 1.1.1.1
   NAD + Tyrosol <=> H+ + NADH + 4-Hydroxyphenylacetaldehyde  (cytosol)
   Genes: AP028031_1_2462

12. 3-Isopropylmalate:NAD+ oxidoreductase (rxn03062_c0), EC 1.1.1.85
   NAD + 3-Isopropylmalate <=> H+ + NADH + 2-isopropyl-3-oxosuccinate  (cytosol)
   Genes: AP028031_1_1596

13. rxn03282 (rxn03282_c0), EC 1.1.1.1
   NAD + 5beta-Cholestane-3alpha,7alpha,26-triol <=> H+ + NADH + 3alpha,7alpha-Dihydroxy-5beta-cholestan-26-al  (cytosol)
   Genes: AP028031_1_2462

14. 3,4-Dihydroxyphenylethyleneglycol:NAD+ oxidoreductase (rxn03333_c0), EC 1.1.1.1
   NAD + 3,4-Dihydroxyphenylethyleneglycol <=> H+ + NADH + 3,4-Dihydroxymandelaldehyde  (cytosol)
   Genes: AP028031_1_2462

15. 3-Methylbutanol:NAD(P) oxidoreductase (rxn03955_c0), EC 1.1.1.1
   NAD + Isoamyl alcohol <=> H+ + NADH + 3-Methylbutanal  (cytosol)
   Genes: AP028031_1_2462

16. 1-hydroxymethylnaphthalene:NAD+ oxidoreductase (rxn04726_c0), EC 1.1.1.1
   NAD + 1-Naphthalenemethanol <=> H+ + NADH + 1-Naphthaldehyde  (cytosol)
   Genes: AP028031_1_2462

17. (2-naphthyl)methanol:NAD+ oxidoreductase (rxn04736_c0), EC 1.1.1.1
   NAD + (2-Naphthyl)methanol <=> H+ + NADH + 2-Naphthaldehyde  (cytosol)
   Genes: AP028031_1_2462

18. Trichloroethanol:NAD+ oxidoreductase (rxn04908_c0), EC 1.1.1.1
   H+ + NADH + Chloral hydrate => H2O + NAD + Trichloroethanol  (cytosol)
   Genes: AP028031_1_2462

19. 3-isopropylmalate dehydrogenase (rxn11245_c0), EC 1.1.1.85
   NAD + 3-Isopropylmalate => CO2 + NADH + 4MOP  (cytosol)
   Genes: AP028031_1_1596

20. 4-Methyl-2-oxopentanoate decarboxylase (rxn13209_c0), EC 4.1.1.72
   H+ + 4MOP => CO2 + 3-Methylbutanal  (cytosol)

21. alcophosphamide:NAD+ oxidoreductase (rxn11809_c0), EC 1.1.1.1
   H+ + NADH + Aldophosphamide <=> NAD + Alcophosphamide  (cytosol)
   Genes: AP028031_1_2462

22. 2-phenyl-1,3-propanediol monocarbamate:NAD+ oxidoreductase (rxn11834_c0), EC 1.1.1.1
   NAD + 2-Phenyl-1,3-propanediol monocarbamate <=> H+ + NADH + 3-Carbamoyl-2-phenylpropionaldehyde  (cytosol)
   Genes: AP028031_1_2462

23. 4-hydroxy-5-phenyltetrahydro-1,3-oxazin-2-one:NAD+ oxidoreductase (rxn11838_c0), EC 1.1.1.1
   NAD + 4-Hydroxy-5-phenyltetrahydro-1,3-oxazin-2-one <=> H+ + NADH + 5-Phenyl-1,3-oxazinane-2,4-dione  (cytosol)
   Genes: AP028031_1_2462

24. 3-Methyl-2-oxobutanoate decarboxylase (rxn13203_c0), EC 4.1.1.72
   CO2 + 2-methylpropanal => H+ + 3-Methyl-2-oxobutanoate  (cytosol)

25. aldehyde dehydrogenase (isobutyl alcohol, NAD) (rxn13224_c0), EC 1.1.1.1
   H+ + NADH + 2-methylpropanal => NAD + Isobutyl alcohol  (cytosol)
   Genes: AP028031_1_2462

26. trans-3-Chloro-2-propene-1-ol:NAD+ oxidoreductase (rxn14054_c0), EC 1.1.1.1
   NAD + trans-3-Chloro-2-propene-1-ol <=> H+ + NADH + 3-Chloroallyl aldehyde  (cytosol)
   Genes: AP028031_1_2462

27. cis-3-Chloro-2-propene-1-ol:NAD+ oxidoreductase (rxn14089_c0), EC 1.1.1.1
   NAD + cis-3-Chloro-2-propene-1-ol <=> H+ + NADH + cis-3-Chloroallyl aldehyde  (cytosol)
   Genes: AP028031_1_2462

Genes: AP028031_1_1594, AP028031_1_1645, AP028031_1_2462, AP028031_1_1596, AP028031_1_1129, AP028031_1_1998, AP028031_1_1521, AP028031_1_1809